# Cardiolipin Biosynthesis CL(a-13:0/i-18:0/i-20:0/a-21:0) (SMP0047445, PW048351)

Organism: Homo sapiens
Category: Disease

## Summary
Cardiolipin (CL) is an important component of the inner mitochondrial membrane where it constitutes about 20% of the total lipid composition. It is essential for the optimal function of numerous enzymes that are involved in mitochondrial energy metabolism. (Wikipedia) Cardiolipin biosynthesis occurs mainly in the mitochondria, but there also exists an alternative synthesis route for CDP-diacylglycerol that takes place in the endoplasmic reticulum. This second route may supplement this pathway. All membrane-localized enzymes are coloured dark green in the image. First, dihydroxyacetone phosphate (or glycerone phosphate) from glycolysis is used by the cytosolic enzyme glycerol-3-phosphate dehydrogenase [NAD(+)] to synthesize sn-glycerol 3-phosphate. Second, the mitochondrial outer membrane enzyme glycerol-3-phosphate acyltransferase esterifies an acyl-group to the sn-1 position of sn-glycerol 3-phosphate to form 1-acyl-sn-glycerol 3-phosphate (lysophosphatidic acid or LPA). Third, the enzyme 1-acyl-sn-glycerol-3-phosphate acyltransferase converts LPA into phosphatidic acid (PA or 1,2-diacyl-sn-glycerol 3-phosphate) by esterifying an acyl-group to the sn-2 position of the glycerol backbone. PA is then transferred to the inner mitochondrial membrane to continue cardiolipin synthesis. Fourth, magnesium-dependent phosphatidate cytidylyltransferase catalyzes the conversion of PA into CDP-diacylglycerol. Fifth, CDP-diacylglycerol--glycerol-3-phosphate 3-phosphatidyltransferase synthesizes phosphatidylglycerophosphate (PGP). Sixth, phosphatidylglycerophosphatase and protein-tyrosine phosphatase dephosphorylates PGP to form phosphatidylglycerol (PG). Last, cardiolipin synthase catalyzes the synthesis of cardiolipin by transferring a phosphatidyl group from a second CDP-diacylglycerol to PG. It requires a divalent metal cation cofactor. Newly synthesized cardiolipins undergo remodeling, a process carried out by the enzyme tafazzin. A mutated tafazzin gene disrupts this post-synthetic remodeling and causes Barth syndrome (BTHS), an X-linked human disease (PMID: 16973164). BTHS patients seem to lack acyl specificity and consequently, many potential cardiolipin species can exist (PMID: 16226238).

## Proteins
Phosphatidate cytidylyltransferase 2 (CDS2, O95674); Cardiolipin synthase (CRLS1, Q9UJA2); CDP-diacylglycerol--glycerol-3-phosphate 3-phosphatidyltransferase, mitochondrial (PGS1, Q32NB8); Glycerol-3-phosphate acyltransferase 1, mitochondrial (GPAM, Q9HCL2); Glycerol-3-phosphate dehydrogenase [NAD(+)], cytoplasmic (GPD1, P21695); Phosphatidylglycerophosphatase and protein-tyrosine phosphatase 1 (PTPMT1, Q8WUK0); 1-acyl-sn-glycerol-3-phosphate acyltransferase epsilon (AGPAT5, Q9NUQ2)

## Metabolites
Anteisotridecanoyl-CoA; CDP-DG(a-13:0/i-18:0); CDP-DG(i-20:0/a-21:0); CL(a-13:0/i-18:0/i-20:0/a-21:0); Coenzyme A; Cytidine monophosphate; Cytidine triphosphate; Dihydroxyacetone phosphate; Glycerol 3-phosphate; Hydrogen Ion; Isooctadecanoyl-CoA; LPA(a-13:0/0:0); NAD; NADH; PA(a-13:0/i-18:0); PG(a-13:0/i-18:0); PGP(a-13:0/i-18:0); Phosphate; Pyrophosphate; Water

## Reactions
1. NADH + Dihydroxyacetone phosphate + Hydrogen Ion => NAD + Glycerol 3-phosphate; enzyme: Glycerol-3-phosphate dehydrogenase [NAD(+)], cytoplasmic (GPD1)
2. Anteisotridecanoyl-CoA + Glycerol 3-phosphate => Coenzyme A + LPA(a-13:0/0:0); enzyme: Glycerol-3-phosphate acyltransferase 1, mitochondrial (GPAM)
3. Isooctadecanoyl-CoA + LPA(a-13:0/0:0) => Coenzyme A + PA(a-13:0/i-18:0); enzyme: 1-acyl-sn-glycerol-3-phosphate acyltransferase epsilon (AGPAT5)
4. Cytidine triphosphate + PA(a-13:0/i-18:0) => CDP-DG(a-13:0/i-18:0) + Pyrophosphate; enzyme: Phosphatidate cytidylyltransferase 2 (CDS2); EC 2.7.7.41
5. CDP-DG(a-13:0/i-18:0) + Glycerol 3-phosphate => Cytidine monophosphate + PGP(a-13:0/i-18:0); enzyme: CDP-diacylglycerol--glycerol-3-phosphate 3-phosphatidyltransferase, mitochondrial (PGS1); EC 2.7.8.5
6. Water + PGP(a-13:0/i-18:0) => PG(a-13:0/i-18:0) + Phosphate; enzyme: Phosphatidylglycerophosphatase and protein-tyrosine phosphatase 1 (PTPMT1)
7. PG(a-13:0/i-18:0) + CDP-DG(i-20:0/a-21:0) => Cytidine monophosphate + CL(a-13:0/i-18:0/i-20:0/a-21:0); enzyme: Cardiolipin synthase (CRLS1)

## Linked pathways
Glycolysis via Dihydroxyacetone phosphate

## References
PMID 16678169, PMID 21173190, PMID 22409430, PMID 18238778, PMID 16460752, PMID 24549054, PMID 7772607, PMID 14702039, PMID 17974005